One subsystem of AGORA2 Mycobacterium abscessus 3A 0731, a genome-scale metabolic model of Mycobacterium abscessus 3A 0731, version 2.01: 24 reactions and 19 genes.
Reactions are grouped by the subsystem they have in other AGORA2 strains.

reaction | equation | compartment | EC | gene rule | PMID
4-amino-4-deoxychorismate synthase | chorismate + L-glutamine => 4-amino-4-deoxychorismate + L-glutamate | cytoplasm | 2.6.1.85 | 1001718.3.5348_21.peg or 1001718.3.949_22.peg | -
4-aminobenzoate synthase | 4-amino-4-deoxychorismate => 4-Aminobenzoate + H+ + Pyruvate | cytoplasm | 4.1.3.38 | 1001718.3.2664.peg | -
dihydropteroate synthase | 2-Amino-4-hydroxy-6-hydroxymethyl-7,8-dihydropteridine + 4-Aminobenzoate => Dihydropteroate + H2O | cytoplasm | 2.5.1.15 | HJ74_RS23805 | -
dihydrofolate synthase | ATP + Dihydropteroate + L-glutamate => ADP + 7,8-Dihydrofolate + H+ + phosphate | cytoplasm | 6.3.2.12 | 1001718.3.1634_11_19.peg | -
dihydrofolate reductase | 7,8-Dihydrofolate + NADP+ <=> Folate + NADPH | cytoplasm | 1.5.1.3 | HJ74_RS10035 | -
Dihydrofolate Reductase | 7,8-Dihydrofolate + H+ + NADPH <=> NADP+ + 5,6,7,8-Tetrahydrofolate | cytoplasm | 1.5.1.3 | 1001718.3.3321_12.peg | -
TetrahydrofolateL-glutamate gamma-ligase (ADP-forming) | ATP + L-glutamate + 5,6,7,8-Tetrahydrofolate => ADP + H+ + phosphate + Tetrahydrofolyl-[Glu](2) | cytoplasm | 6.3.2.17 | 1001718.3.1634_11_19.peg | -
dihydropteroate synthase | 2-Amino-4-hydroxy-6-hydroxymethyl-7,8-dihydropteridine diphosphate + 4-Aminobenzoate => Dihydropteroate + Diphosphate | cytoplasm | 2.5.1.15 | 1001718.3.450.peg | -
Folylpolyglutamate Synthetase (10Fthf) | 10-Formyltetrahydrofolate + ATP + 4 L-glutamate => 10-formyltetrahydrofolate-[Glu](5) + ADP + 3 H2O + H+ + phosphate | cytoplasm | 6.3.2.17 | HJ74_RS18070 and HJ74_RS18070 | -
alkaline phosphatase (Dihydroneopterin) | 7,8-dihydroneopterin 3-triphosphate(4-) + 3 H2O => Dihydroneopterin + 2 H+ + 3 phosphate | cytoplasm | 3.1.3.1 | HJ74_RS00115 | -
dihydroneopterin aldolase | Dihydroneopterin => 2-Amino-4-hydroxy-6-hydroxymethyl-7,8-dihydropteridine + glycolaldehyde | cytoplasm | 4.1.2.25 | 1001718.3.451_7.peg | -
2-amino-4-hydroxy-6-hydroxymethyldihydropteridine diphosphokinase | 2-Amino-4-hydroxy-6-hydroxymethyl-7,8-dihydropteridine + ATP => 2-Amino-4-hydroxy-6-hydroxymethyl-7,8-dihydropteridine diphosphate + AMP + H+ | cytoplasm | 2.7.6.3 | 1001718.3.452.peg | -
Meso-diaminopimelate D-dehydrogenase | meso-2,6-Diaminoheptanedioate + H2O + NADP+ <=> H+ + L-2-Amino-6-oxopimelate + NADPH + Ammonium | cytoplasm | 1.4.1.16 | 1001718.3.1342.peg or 1001718.3.982.peg | -
Dihydroneopterin triphosphate pyrophosphatase | 7,8-dihydroneopterin 3-triphosphate(4-) + H2O => Dihydroneopterin monophosphate + H+ + Diphosphate | cytoplasm | 3.6.1.- | - | -
Dihydroneopterin monophosphate dephosphorylase | Dihydroneopterin monophosphate + H2O => Dihydroneopterin + phosphate | cytoplasm | 3.6.1.- | - | -
5-Formethyltetrahydrofolate Cyclo-Ligase | 5-formyltetrahydrofolate(2-) + ATP => ADP + 5,10-Methenyltetrahydrofolate + phosphate | cytoplasm | 6.3.3.2 | HJ74_RS21530 | -
Methenyltetrahydrofolate Cyclohydrolase | H2O + 5,10-Methenyltetrahydrofolate <=> 10-Formyltetrahydrofolate + H+ | cytoplasm | 3.5.4.9 | HJ74_RS07065 and HJ74_RS07065 | -
formyltetrahydrofolate deformylase | 10-Formyltetrahydrofolate + H2O => Formate + H+ + 5,6,7,8-Tetrahydrofolate | cytoplasm | 3.5.1.10 | HJ74_RS20035 | -
Methylenetetrahydrofolate Dehydrogenase (NADP) | 5,10-Methylenetetrahydrofolate + NADP+ <=> 5,10-Methenyltetrahydrofolate + NADPH | cytoplasm | 1.5.1.5 | HJ74_RS07065 and HJ74_RS07065 | -
methylenetetrahydrofolate reductase NADPH2 | 5-Methyltetrahydrofolate + NADP+ <=> 2 H+ + 5,10-Methylenetetrahydrofolate + NADPH | cytoplasm | 1.5.1.20 | HJ74_RS16630 | -
GTP 7, 8-8, 9-Dihydrolase | GTP + H2O => Formamidopyrimidine nucleoside triphosphate | cytoplasm | 3.5.4.16 | HJ74_RS23810 | -
Formamidopyrimidine Nucleoside Triphosphate 7, 8-8, 9-Dihydrolase | Formamidopyrimidine nucleoside triphosphate + H2O => 2,5-Diaminopyrimidine nucleoside triphosphate + Formate + H+ | cytoplasm | 3.5.4.16 | HJ74_RS23810 | -
GTP 7, 8-8, 9-Dihydrolase | 2,5-Diaminopyrimidine nucleoside triphosphate => 2,5-Diamino-6-(5-triphosphoryl-3,4-trihydroxy-2-oxopentyl)- amino-4-oxopyrimidine | cytoplasm | 3.5.4.16 | HJ74_RS23810 | -
2-Amino-4-Hydroxy-6- (Erythro-1, 2, 3-Trihydroxypropyl) Dihydropteridine Triphosphate 7, 8-8, 9-Dihydrolase | 7,8-dihydroneopterin 3-triphosphate(4-) + H2O => 2,5-Diamino-6-(5-triphosphoryl-3,4-trihydroxy-2-oxopentyl)- amino-4-oxopyrimidine | cytoplasm | 3.5.4.16 | HJ74_RS23810 | -

Genes: 1001718.3.2664.peg, 1001718.3.5348_21.peg, 1001718.3.949_22.peg, HJ74_RS00115, 1001718.3.1342.peg, 1001718.3.982.peg, HJ74_RS10035, 1001718.3.3321_12.peg, 1001718.3.1634_11_19.peg, 1001718.3.451_7.peg, HJ74_RS23805, 1001718.3.450.peg, HJ74_RS18070, HJ74_RS21530, HJ74_RS20035, 1001718.3.452.peg, HJ74_RS16630, HJ74_RS07065, HJ74_RS23810

Subsystem: Folate metabolism